One subsystem of 1338 (emmaatlls/git_repository_emma), a genome-scale metabolic model of an organism or community that the file does not name: 9 reactions and 12 genes.
The model file names no subsystems; reactions are grouped by the subsystem or pathway that their identifiers have in BiGG, VMH, KEGG or MetaCyc, so a group may be only a fragment of its pathway.

1. Aminoacetone:oxygen oxidoreductase(deaminating)(flavin-containing), EC 1.4.3.21, 1.4.3.4, 1.4.3.6
   Aminoacetone + H2O + O2 => Hydrogen peroxide + Methylglyoxal + Ammonium  (cytosol)
   Rhea 28186, 28187; KEGG R02529; MetaNetX MNXR95149

2. Aldose reductase (methylglyoxal), EC 1.1.1.-
   H+ + Methylglyoxal + Nicotinamide adenine dinucleotide phosphate - reduced => Acetol cytosol + Nicotinamide adenine dinucleotide phosphate  (cytosol)
   Genes: JHFHOD_00381 or JHFHOD_00665 or JHFHOD_01345 or JHFHOD_02968 or JHFHOD_05402 or JHFHOD_05747
   Rhea 27986, 27987; KEGG R02528; MetaNetX MNXR95788

3. Glyoxalase III, EC 4.2.1.130
   H2O + Methylglyoxal => H+ + D-Lactate  (cytosol)
   Genes: JHFHOD_02953
   Rhea 27754, 27755; KEGG R09796; MetaNetX MNXR100354

4. D-Lactaldehyde:NAD+ 1-oxidoreductase, EC 1.1.1.78, 1.1.1.79
   H+ + Methylglyoxal + Nicotinamide adenine dinucleotide - reduced => D-Lactaldehyde + Nicotinamide adenine dinucleotide  (cytosol)
   Genes: JHFHOD_00381
   Rhea 24528, 24529; KEGG R02527; MetaNetX MNXR101008

5. Lacaldehyde reductase (R-propane-1,2-diol forming), EC 1.1.1.77
   H+ + D-Lactaldehyde + Nicotinamide adenine dinucleotide - reduced <=> (R)-Propane-1,2-diol + Nicotinamide adenine dinucleotide  (cytosol)
   Genes: JHFHOD_00381
   Rhea 23872, 23873; KEGG R03080; MetaNetX MNXR95713

6. L-Lactaldehyde:NADP+ 1-oxidoreductase, EC 1.1.1.283, 1.2.1.49
   H+ + Methylglyoxal + Nicotinamide adenine dinucleotide phosphate - reduced => L-Lactaldehyde + Nicotinamide adenine dinucleotide phosphate  (cytosol)
   Genes: JHFHOD_05701
   Rhea 21748, 21749; KEGG R02260; MetaNetX MNXR101010

7. Lactoylglutathione lyase, EC 4.4.1.5
   Reduced glutathione + Methylglyoxal => (R)-S-Lactoylglutathione  (cytosol)
   Genes: JHFHOD_00107 or JHFHOD_02724 or JHFHOD_05465
   Rhea 19069, 19070; KEGG R02530; MetaNetX MNXR100355

8. Hydroxyacylglutathione hydrolase, EC 3.1.2.6
   H2O + (R)-S-Lactoylglutathione => Reduced glutathione + H+ + D-Lactate  (cytosol)
   Genes: JHFHOD_00107 or JHFHOD_02780
   Rhea 25245, 25246; KEGG R01736; MetaNetX MNXR100353

9. Methylglyoxal synthase, EC 4.2.3.3
   Dihydroxyacetone phosphate => Methylglyoxal + Phosphate  (cytosol)
   Genes: none (spontaneous)
   Rhea 17937, 17938; KEGG R01016; MetaNetX MNXR101551

Genes: JHFHOD_00381, JHFHOD_00665, JHFHOD_01345, JHFHOD_02968, JHFHOD_05402, JHFHOD_05747, JHFHOD_00107, JHFHOD_02780, JHFHOD_02953, JHFHOD_05701, JHFHOD_02724, JHFHOD_05465

Subsystem: Methylglyoxal Metabolism